One subsystem of AGORA2 Streptococcus agalactiae GB00893, a genome-scale metabolic model of Streptococcus agalactiae GB00893, version 2.01: 3 reactions and 5 genes.

1. Glycodeoxycholate hydrolysis by bile salt hydrolase (EC 3.5.1.24)
   Glycodeoxycholic Acid + H2O → deoxycholic acid + Glycine + H+  (extracellular space)
   Genes: WP_000842266.1 or WP_001254339.1 or QOR44_RS00735 [WP_001231504.1] or SAG0348_RS117305

2. rxn03289
   3alpha,7alpha,12alpha,24-Tetrahydroxy-5beta-cholestanoyl-CoA + NAD+ ⇌ 3alpha,7alpha,12alpha-trihydroxy-24-oxo-5beta-cholestan-26-oyl-CoA(4-) + H+ + NADH  (cytosol)
   Genes: SAG0348_RS113590

3. Taurodeoxycholate hydrolysis by bile salt hydrolase (EC 3.5.1.24)
   H2O + Taurodeoxycholic acid → deoxycholic acid + Taurine  (extracellular space)
   Genes: QOR44_RS00735 [WP_001231504.1] or SAG0348_RS117305 or WP_001254339.1 or WP_000842266.1

Subsystem: Bile acid metabolism